# Cardiolipin Biosynthesis CL(8:0/i-15:0/a-17:0/i-22:0) (SMP0395510)

Organism: Homo sapiens
Category: Metabolite Pathway / Metabolic

## Description
Cardiolipin (CL) is an important component of the inner mitochondrial membrane where it constitutes about 20% of the total lipid composition. It is essential for the optimal function of numerous enzymes that are involved in mitochondrial energy metabolism (Wikipedia). Cardiolipin biosynthesis occurs mainly in the mitochondria, but there also exists an alternative synthesis route for CDP-diacylglycerol that takes place in the endoplasmic reticulum. This second route may supplement this pathway. All membrane-localized enzymes are coloured dark green in the image. First, dihydroxyacetone phosphate (or glycerone phosphate) from glycolysis is used by the cytosolic enzyme glycerol-3-phosphate dehydrogenase [NAD(+)] to synthesize sn-glycerol 3-phosphate. Second, the mitochondrial outer membrane enzyme glycerol-3-phosphate acyltransferase esterifies an acyl-group to the sn-1 position of sn-glycerol 3-phosphate to form 1-acyl-sn-glycerol 3-phosphate (lysophosphatidic acid or LPA). Third, the enzyme 1-acyl-sn-glycerol-3-phosphate acyltransferase converts LPA into phosphatidic acid (PA or 1,2-diacyl-sn-glycerol 3-phosphate) by esterifying an acyl-group to the sn-2 position of the glycerol backbone. PA is then transferred to the inner mitochondrial membrane to continue cardiolipin synthesis. Fourth, magnesium-dependent phosphatidate cytidylyltransferase catalyzes the conversion of PA into CDP-diacylglycerol. Fifth, CDP-diacylglycerol--glycerol-3-phosphate 3-phosphatidyltransferase synthesizes phosphatidylglycerophosphate (PGP). Sixth, phosphatidylglycerophosphatase and protein-tyrosine phosphatase dephosphorylates PGP to form phosphatidylglycerol (PG). Last, cardiolipin synthase catalyzes the synthesis of cardiolipin by transferring a phosphatidyl group from a second CDP-diacylglycerol to PG. It requires a divalent metal cation cofactor.

## References
PMID 16678169, PMID 21173190, PMID 22409430, PMID 16460752, PMID 24549054, PMID 7772607, PMID 14702039, PMID 17974005